# Carbon fixation in photosynthetic organisms - Psychrobacter sp. P2G3
KEGG pathway pspg00710
Organism: Psychrobacter sp. P2G3 (Prokaryotes > Bacteria > other Gammaproteobacteria > Psychrobacter)
Genes are placed on KEGG's reference pathway by orthology. The organism may not use every step.
Class: Metabolism > Energy metabolism

## CAM (Crassulacean acid metabolism), dark (module M00168, complete in this genome)
1) Phosphoenolpyruvate + CO2 => Oxaloacetate. Orthophosphate + Oxaloacetate <=> H2O + Phosphoenolpyruvate + CO2 (R00345, EC 4.1.1.31). Catalysed by phosphoenolpyruvate carboxylase: AK823_06800.
2) Oxaloacetate => (S)-Malate. (S)-Malate + NAD+ <=> Oxaloacetate + NADH + H+ (R00342, EC 1.1.1.37). Catalysed by malate dehydrogenase: AK823_11235.

## Reductive pentose phosphate cycle (Calvin cycle) (module M00165, partly present)
1) CO2 + D-Ribulose 1,5-bisphosphate => 3-Phospho-D-glycerate. Reaction R00024. No gene is listed for this step.
2) 3-Phospho-D-glycerate => 3-Phospho-D-glyceroyl phosphate. ATP + 3-Phospho-D-glycerate <=> ADP + 3-Phospho-D-glyceroyl phosphate (R01512, EC 2.7.2.3). Catalysed by phosphoglycerate kinase: AK823_03945.
3) 3-Phospho-D-glyceroyl phosphate => D-Glyceraldehyde 3-phosphate. D-Glyceraldehyde 3-phosphate + Orthophosphate + NAD+ <=> 3-Phospho-D-glyceroyl phosphate + NADH + H+ (R01061, EC 1.2.1.12). Catalysed by glyceraldehyde 3-phosphate dehydrogenase (phosphorylating): AK823_08505, AK823_09545.
4) D-Glyceraldehyde 3-phosphate <=> Glycerone phosphate (R01015, EC 5.3.1.1). Catalysed by triosephosphate isomerase (TIM): AK823_00380.
5) D-Glyceraldehyde 3-phosphate + Glycerone phosphate => D-Fructose 1,6-bisphosphate. D-Fructose 1,6-bisphosphate <=> Glycerone phosphate + D-Glyceraldehyde 3-phosphate (R01068, EC 4.1.2.13). Catalysed by fructose-bisphosphate aldolase, class I: AK823_00520; fructose-bisphosphate aldolase, class II: AK823_03955.
6) D-Fructose 1,6-bisphosphate => D-Fructose 6-phosphate. D-Fructose 1,6-bisphosphate + H2O <=> D-Fructose 6-phosphate + Orthophosphate (R00762, EC 3.1.3.11). Catalysed by fructose-1,6-bisphosphatase I: AK823_03140.
7) D-Fructose 6-phosphate + D-Glyceraldehyde 3-phosphate <=> D-Erythrose 4-phosphate + D-Xylulose 5-phosphate (R01067, EC 2.2.1.1). Catalysed by transketolase: AK823_09625.
8) D-Erythrose 4-phosphate + Glycerone phosphate => Sedoheptulose 1,7-bisphosphate. Sedoheptulose 1,7-bisphosphate <=> Glycerone phosphate + D-Erythrose 4-phosphate (R01829, EC 4.1.2.13). Catalysed by fructose-bisphosphate aldolase, class I: AK823_00520; fructose-bisphosphate aldolase, class II: AK823_03955.
9) From the product of step 7: D-Erythrose 4-phosphate + D-Fructose 6-phosphate => Sedoheptulose 7-phosphate + D-Glyceraldehyde 3-phosphate. Sedoheptulose 7-phosphate + D-Glyceraldehyde 3-phosphate <=> D-Erythrose 4-phosphate + D-Fructose 6-phosphate (R08575, EC 2.2.1.2). Catalysed by transaldolase: AK823_06605.
10) From the product of step 8: Sedoheptulose 1,7-bisphosphate => Sedoheptulose 7-phosphate. Reaction R01845. No gene is listed for this step.
11) Sedoheptulose 7-phosphate + D-Glyceraldehyde 3-phosphate <=> D-Ribose 5-phosphate + D-Xylulose 5-phosphate (R01641, EC 2.2.1.1). Catalysed by transketolase: AK823_09625.
12) D-Ribose 5-phosphate <=> D-Ribulose 5-phosphate (R01056, EC 5.3.1.6). Catalysed by ribose 5-phosphate isomerase A: AK823_06035.
13) From the product of step 11: D-Xylulose 5-phosphate => D-Ribulose 5-phosphate. D-Ribulose 5-phosphate <=> D-Xylulose 5-phosphate (R01529, EC 5.1.3.1). Catalysed by ribulose-phosphate 3-epimerase: AK823_10980.
14) D-Ribulose 5-phosphate => D-Ribulose 1,5-bisphosphate. Reaction R01523. No gene is listed for this step.

## Further reactions
- (S)-Malate <=> Pyruvate + CO2. (S)-Malate + NADP+ <=> Pyruvate + CO2 + NADPH + H+ (R00216, EC 1.1.1.40). Catalysed by malate dehydrogenase (oxaloacetate-decarboxylating)(NADP+): AK823_05600.

## Modules complete in this genome
- CAM (Crassulacean acid metabolism), dark (M00168)
